AGORA2 Lactobacillus paracasei subsp tolerans Lpl14: Vitamin A metabolism
Organism: Lactobacillus paracasei subsp tolerans Lpl14
4 reactions and 5 genes.
Reactions are grouped by the subsystem they have in other AGORA2 strains.

- Nicotinamide adenine dinucleotide + All-trans-Retinol ⇌ proton + Nicotinamide adenine dinucleotide - reduced + All-trans-Retinal in the cytoplasm. Retinol Dehydrogenase (All-Trans) (EC 1.1.1.1, 1.1.1.105), encoded by LPL14_RS11115 or LPL14_RS12480.
- All-trans-Retinol ⇌ 11-cis-retinol in the cytoplasm. Retinol Isomerase (11-Cis) (EC 5.2.1.7), encoded by WP_003564269.1.
- Palmitoyl-CoA (n-C16:0CoA) + 11-cis-retinol ⇌ 11-Cis-Retinyl-Palmitate + Coenzyme A in the cytoplasm. Long-Chain-Alcohol O-Fatty-Acyltransferase (EC 2.3.1.75, 2.3.1.76, 2.3.1.135), encoded by WP_003587532.1 or LPL14_RS10135.
- Acyl coenzyme A + All-trans-Retinol ⇌ Retinyl Ester + Coenzyme A + proton in the cytoplasm. Acyl-CoA:retinol O-acyltransferase, encoded by WP_003587532.1 or LPL14_RS10135.